Lysine metabolism in Lactobacillus casei UW4
Subsystem of AGORA2 Lactobacillus casei UW4, a genome-scale metabolic model of Lactobacillus casei UW4, version 2.01. It holds 10 reactions and 13 genes.
Reactions are grouped by the subsystem they have in other AGORA2 strains.

1. Lysine biosynthesis AAA pathway 2/AcetylCoA to Lysine
   N2-Acetyl-L-aminoadipyl-delta-phosphate + Nicotinamide adenine dinucleotide phosphate - reduced => N2-Acetyl-L-aminoadipate semialdehyde + Nicotinamide adenine dinucleotide phosphate + hydrogenphosphate  (cytoplasm)
   Genes: A3OG_RS0111470 or WP_003597036.1
   MetaNetX MNXR22677

2. N2-(D-1-carboxylethyl)-L-lysine:NADP+ oxidoreductase (L-lysine-forming)
   Water + Lysopine + Nicotinamide adenine dinucleotide phosphate <=> proton + L-lysine + Nicotinamide adenine dinucleotide phosphate - reduced + Pyruvate  (cytoplasm)
   Genes: WP_003566103.1 or A3OG_RS0108455

3. 4-hydroxy-tetrahydrodipicolinate synthase
   L-Aspartate 4-semialdehyde + Pyruvate <=> 4-hydroxy-tetrahydrodipicolinate + Water + proton  (cytoplasm)
   Genes: 1051661.3.122.peg

4. 4-hydroxy-tetrahydrodipicolinate reductase
   4-hydroxy-tetrahydrodipicolinate + proton + Nicotinamide adenine dinucleotide - reduced <=> Water + Nicotinamide adenine dinucleotide + 2,3,4,5-Tetrahydrodipicolinate  (cytoplasm)
   Genes: 1051661.3.121.peg

5. L,L-diaminopimelate aminotransferase (irreversible)
   L-glutamate + Water + proton + 2,3,4,5-Tetrahydrodipicolinate => LL-2,6-Diaminoheptanedioate + 2-Oxoglutarate  (cytoplasm)
   Genes: 1051661.3.124.peg

6. diaminopimelate epimerase, EC 5.1.1.7
   LL-2,6-Diaminoheptanedioate <=> meso-2,6-Diaminoheptanedioate  (cytoplasm)
   Genes: WP_003592633.1 or A3OG_RS0111475
   MetaNetX MNXR1432

7. diaminopimelate decarboxylase, EC 4.1.1.20
   meso-2,6-Diaminoheptanedioate + proton => Carbon dioxide + L-lysine  (cytoplasm)
   Genes: 1051661.3.1808_21.peg
   MetaNetX MNXR1430

8. Acetyl-L,L-diaminopimelate aminotransferase, EC 2.6.1.-
   2-Oxoglutarate + N6-Acetyl-LL-2,6-diaminoheptanedioate <=> N Acetyl L 2 amino 6 oxopimelate + L-glutamate  (cytoplasm)
   Genes: 1051661.3.123.peg
   MetaNetX MNXR36038

9. dihydrodipicolinate synthase, EC 4.3.3.7
   L-Aspartate 4-semialdehyde + Pyruvate => 2,3-Dihydrodipicolinate + 2 Water + proton  (cytoplasm)
   Genes: WP_003603734.1
   MetaNetX MNXR1557

10. N-acetyl-L,L-diaminopimelate deacetylase irreversible
   Water + N6-Acetyl-LL-2,6-diaminoheptanedioate => LL-2,6-Diaminoheptanedioate + Acetate  (cytoplasm)
   Genes: 1051661.3.127_17.peg